One subsystem of AGORA2 Streptococcus parauberis NCFD 2020, a genome-scale metabolic model of Streptococcus parauberis NCFD 2020, version 2.01: 17 reactions and 12 genes.

- N-acetyl-D-glucosamine + ATP => N-acetyl-D-glucosamine 6-phosphate(2-) + ADP + H+ in the cytosol. N-Acetylglucosamine Kinase (EC 2.7.1.59), no gene assigned. Rhea 17420; KEGG R01201; MetaNetX MNXR95249.
- N-acetyl-D-glucosamine 6-phosphate(2-) <=> N-Acetyl-D-glucosamine 1-phosphate in the cytosol. Phosphoacetylglucosamine Mutase (EC 5.4.2.3), encoded by SPB_RS03720 [WP_003104868.1] or SPB_RS03720. MetaNetX MNXR95250.
- N-Acetyl-D-glucosamine 1-phosphate + H+ + UTP => Diphosphate + UDP-N-acetyl-alpha-D-glucosamine(2-) in the cytosol. UDP-N-Acetylglucosamine Diphosphorylase (EC 2.7.7.23), encoded by 873447.3.24_5_4.peg. MetaNetX MNXR105033.
- UDP-N-acetyl-alpha-D-glucosamine(2-) <=> UDP-N-acetyl-D-mannosamine in the cytosol. UDP-N-acetylglucosamine 2-epimerase (EC 5.1.3.14), no gene assigned. MetaNetX MNXR55976.
- UDP-N-acetyl-D-mannosamine + Undecaprenyl diphospho N-acetyl-glucosamine <=> N-Acetyl-beta-D-mannosaminyl-1,4-N-acetyl-D- glucosaminyldiphosphoundecaprenol + H+ + UDP in the cytosol. beta-1,4-N-acetylmannosaminyltransferase (EC 2.4.1.187), no gene assigned. MetaNetX MNXR71097.
- UDP-N-acetyl-alpha-D-glucosamine(2-) <=> UDP-N-acetyl-D-galactosamine(2-) in the cytosol. UDP-N-Acetylglucosamine 4-Epimerase (EC 5.1.3.7), encoded by galE [SPB_RS08415]. MetaNetX MNXR55978.
- Phosphoenolpyruvate + UDP-N-acetyl-alpha-D-glucosamine(2-) <=> phosphate + UDP-N-acetyl-3-O-(1-carboxyvinyl)-D-glucosamine in the cytosol. UDP-N-acetylglucosamine 1-carboxyvinyltransferase (EC 2.5.1.7), encoded by murA [SPB_RS01230] or murA [WP_003105265.1] or murA [WP_003105319.1] or murA [SPB_RS04410]. MetaNetX MNXR55980.
- N-acetyl-D-glucosamine 6-phosphate(2-) + H2O => Acetate + D-Glucosamine 6-phosphate in the cytosol. N-Acetylglucosamine-6-Phosphate Deacetylase (EC 3.5.1.25), encoded by nagA [SPB_RS05760] or nagA [WP_003102835.1]. Rhea 22939; KEGG R02059; MetaNetX MNXR95528.
- D-Glucosamine 6-phosphate + H2O => D-Fructose 6-phosphate + Ammonium in the cytosol. Glucosamine-6-Phosphate Deaminase (EC 3.5.99.6), encoded by nagB [SPB_RS04565] or nagB [WP_003104983.1]. Rhea 12175; KEGG R00765; MetaNetX MNXR99905.
- D-Fructose 6-phosphate + L-glutamine => D-Glucosamine 6-phosphate + L-glutamate in the cytosol. Glutamine-Fructose-6-Phosphate Transaminase (EC 2.6.1.16), encoded by 873447.3.656.peg. MetaNetX MNXR100107.
- N-acetyl-D-mannosamine 6-phosphate(2-) <=> N-acetyl-D-glucosamine 6-phosphate(2-) in the cytosol. N-acetylmannosamine 6-phosphate epimerase (EC 5.1.3.9), encoded by SPB_RS06980 [WP_003106060.1] or SPB_RS06980. MetaNetX MNXR81674.
- CDPglucose => CDP-4-dehydro-6-deoxy-D-glucose + H2O in the cytosol. CDPglucose 4,6-hydro-lyase (EC 4.2.1.45), encoded by hutU [WP_003103707.1] or hutU [SPB_RS00640]. MetaNetX MNXR15051.
- UDP-glucosamine <=> UDP-galactosamine in the cytosol. UDPglucosamine 4-epimerase, encoded by galE [SPB_RS08415].
- N-acetyl-D-mannosamine 6-phosphate(2-) + H2O + Phosphoenolpyruvate => N-Acetylneuraminate 9-phosphate + phosphate in the cytosol. N-Acetylneuraminate 9-Phosphate Pyruvate-Lyase (Pyruvate-Phosphorylating) (EC 2.5.1.57), encoded by metK [WP_003104206.1]. MetaNetX MNXR95288.
- N-acetyl-D-mannosamine + H2O + Phosphoenolpyruvate => N-acetylneuraminate + phosphate in the cytosol. N-acetylneuraminate synthase (EC 2.5.1.56, 4.1.3.19), encoded by metK [WP_003104206.1]. MetaNetX MNXR26433.
- N-acetylneuraminate => N-acetyl-D-mannosamine + Pyruvate in the cytosol. N-Acetylneuraminate lyase (EC 4.1.3.3), encoded by (SPB_RS06955 or SPB_RS06955 [WP_003104555.1]) or (SPB_RS06955 or SPB_RS06955 [WP_003104555.1]). Rhea 23299; KEGG R01811; MetaNetX MNXR95296.
- N-acetyl-D-mannosamine + ATP => N-acetyl-D-mannosamine 6-phosphate(2-) + ADP + H+ in the cytosol. N-Acetyl-D-Mannosamine Kinase (EC 2.7.1.60), encoded by SPB_RS06950. Rhea 25256; KEGG R02705; MetaNetX MNXR95805.

Subsystem: Aminosugar metabolism